One subsystem of AGORA2 Haemophilus influenzae 6P18H1, a genome-scale metabolic model of Haemophilus influenzae 6P18H1, version 2.01: 22 reactions and 20 genes.
Reactions are grouped by the subsystem they have in other AGORA2 strains.

reaction | equation | compartment | EC | gene rule | PMID
Acetyl Coenzyme A Synthetase | Acetate + ATP + CoA -> Acetyl-CoA + AMP + Diphosphate | cytoplasm | 6.2.1.1 | - | -
pyruvate dehydrogenase (dihydrolipoamide) reversible | S-Acetyldihydrolipoamide + CoA <-> Acetyl-CoA + dihydrolipoamide | cytoplasm | 2.3.1.12 | CGSHI6P18H1_RS03510 | -
pyruvate dehydrogenase (dihydrolipoamide dehydrogenase) | dihydrolipoamide + NAD+ -> H+ + lipoamide + NADH | cytoplasm | 1.8.1.4 | CGSHI6P18H1_RS03505 or CGSHI6P18H1_RS03505 | -
Enolase | D-Glycerate 2-phosphate <-> H2O + Phosphoenolpyruvate | cytoplasm | 4.2.1.11 | 521004.3.158_3.peg | -
Pyruvate Kinase | ADP + H+ + Phosphoenolpyruvate -> ATP + Pyruvate | cytoplasm | 2.7.1.40 | 521004.3.1793_36.peg | -
L-Lactate Dehydrogenase | L-lactate + NAD+ <-> H+ + NADH + Pyruvate | cytoplasm | 1.1.1.27 | CGSHI6P18H1_RS01745 | -
fructose-1-phosphate kinase | ATP + D-Fructose 1-phosphate -> ADP + D-Fructose 1,6-bisphosphate + H+ | cytoplasm | 2.7.1.56 | unknown gene and CGSHI6P18H1_RS06700 | -
Fructose-Bisphosphate Aldolase | D-Fructose 1,6-bisphosphate <-> Dihydroxyacetone phosphate + Glyceraldehyde 3-phosphate | cytoplasm | 4.1.2.13 | 521004.3.473_5.peg | -
Triose-Phosphate Isomerase | Dihydroxyacetone phosphate <-> Glyceraldehyde 3-phosphate | cytoplasm | 5.3.1.1 | 521004.3.1693_45.peg | -
Glyceraldehyde-3-Phosphate Dehydrogenase | Glyceraldehyde 3-phosphate + NAD+ + phosphate <-> 3-Phospho-D-glyceroyl phosphate + H+ + NADH | cytoplasm | 1.2.1.12, 1.2.1.59 | 521004.3.1603_11.peg | -
Phosphoglycerate Kinase | 3-Phospho-D-glycerate + ATP <-> 3-Phospho-D-glyceroyl phosphate + ADP | cytoplasm | 2.7.2.3 | 521004.3.472_30.peg | -
Fructose-Bisphosphatase | D-Fructose 1,6-bisphosphate + H2O -> D-Fructose 6-phosphate + phosphate | cytoplasm | 3.1.3.11 | 521004.3.1854_10.peg or 521004.3.999_8.peg | -
beta-D-Glucose 6-phosphate ketol-isomerase | beta-D-glucose 6-phosphate <-> D-Fructose 6-phosphate | cytoplasm | 5.3.1.9 | CGSHI6P18H1_RS00715 | -
Phosphofructokinase | ATP + D-Fructose 6-phosphate -> ADP + D-Fructose 1,6-bisphosphate + H+ | cytoplasm | 2.7.1.11 | 521004.3.111_22.peg | -
Glucose-6-Phosphate Isomerase | D-Glucose 6-phosphate <-> D-Fructose 6-phosphate | cytoplasm | 5.3.1.9 | 521004.3.1789_27.peg | -
aldose 1-epimerase (glucose), reversible | beta D-glucose <-> D-glucose | cytoplasm | 5.1.3.3 | CGSHI6P18H1_RS05250 or CGSHI6P18H1_RS03045 | -
Hexokinase (D-Glucose:ATP) | ATP + D-glucose -> ADP + D-Glucose 6-phosphate + H+ | cytoplasm | 2.7.1.1, 2.7.1.2 | - | -
alpha-D-Glucose 6-phosphate ketol-isomerase | D-Glucose 6-phosphate <-> beta-D-glucose 6-phosphate | cytoplasm | 5.3.1.9 | CGSHI6P18H1_RS00715 | -
Phosphoglucomutase | D-Glucose 1-phosphate <-> D-Glucose 6-phosphate | cytoplasm | 5.4.2.2, 5.4.2.5, 5.4.2.8 | - | -
glucose-1-phosphate adenylyltransferase | ATP + D-Glucose 1-phosphate + H+ -> ADP alpha-D-glucoside(2-) + Diphosphate | cytoplasm | 2.7.7.27 | unknown gene and CGSHI6P18H1_RS07680 | -
Phosphofructokinase | ATP + D-Tagatose 6-phosphate -> ADP + H+ + D-Tagatose 1,6-biphosphate | cytoplasm | 2.7.1.11 | (CGSHI6P18H1_RS06700 and unknown gene) or CGSHI6P18H1_RS08725 | -
Phosphoglycerate Mutase | D-Glycerate 2-phosphate <-> 3-Phospho-D-glycerate | cytoplasm | 5.4.2.1, 5.4.2.11, 5.4.2.12 | 521004.3.790_33.peg | -

Genes: 521004.3.158_3.peg, 521004.3.473_5.peg, 521004.3.1854_10.peg, 521004.3.999_8.peg, CGSHI6P18H1_RS06700, CGSHI6P18H1_RS00715, CGSHI6P18H1_RS05250, CGSHI6P18H1_RS03045, 521004.3.1603_11.peg, CGSHI6P18H1_RS07680, CGSHI6P18H1_RS01745, CGSHI6P18H1_RS03510, CGSHI6P18H1_RS03505, 521004.3.111_22.peg, CGSHI6P18H1_RS08725, 521004.3.1789_27.peg, 521004.3.472_30.peg, 521004.3.790_33.peg, 521004.3.1793_36.peg, 521004.3.1693_45.peg

Subsystem: Glycolysis/gluconeogenesis